A KEGG organism pathway
Organism: Haloferax volcanii wsp1 (Prokaryotes > Archaea > Methanobacteriota > Haloferax)
The steps and any description are KEGG's general ones. This genome's genes are matched to them by orthology.

Interactions and regulation (reference wiring, genes placed by orthology)
G3A49_15195 [MMAB] activates Cob(II)alamin by binding.
Cobamide coenzyme binds meaB.

Genes
G3A49_15195: cob(I)yrinic acid a,c-diamide adenosyltransferase [K00798; EC 2.5.1.17]
meaB (G3A49_04185): methylmalonyl Co-A mutase-associated GTPase MeaB [K07588; EC 3.6.5.-]

Name of this pathway: Cobalamin transport and metabolism - Haloferax volcanii wsp1
KEGG pathway hale04980
Class: Organismal Systems > Digestive system
